Reactions with no subsystem in Methylocystis bryophila
Subsystem of mbry_add_bio_from_modelseed (xinlia/BuildGEM), a genome-scale metabolic model of Methylocystis bryophila. It holds 14 reactions.

1. acyl-[acyl-carrier-protein]:NAD+ oxidoreductase, EC 1.3.1.9
   Acyl-[acyl-carrier protein] + NAD <-> trans-2,3-Dehydroacyl-[acyl-carrier protein] + NADH + H+  (cytosol)

2. Acyl-[acyl-carrier protein]:NADP+ oxidoreductase (A-specific), EC 1.3.1.10, 1.3.1.104, 1.3.1.39
   NADP + Acyl-[acyl-carrier protein] <-> NADPH + H+ + trans-2,3-Dehydroacyl-[acyl-carrier protein]  (cytosol)

3. Acyl-[acyl-carrier-protein]:malonyl-[acyl-carrier-protein] C-acyltransferase (decarboxylating), EC 2.3.1.41
   Malonyl-acyl-carrierprotein- + Acyl-[acyl-carrier protein] -> CO2 + ACP + 3-Oxoacyl-[acyl-carrier protein]  (cytosol)

4. GramNegativeBiomass
   0.00280616 2-Demethylmenaquinone 8 + 0.00280616 K+ + 0.00280616 Menaquinone 8 + 0.0250106 Peptidoglycan polymer (n subunits) + 0.00280616 Mg + RNA transcription + 0.0311453 Stearoylcardiolipin (B. subtilis) + 0.00280616 Zn2+ + DNA replication + Protein biosynthesis + 0.0311453 phosphatidylethanolamine dioctadecanoyl + 0.0311453 Phosphatidylglycerol dioctadecanoyl + 0.00280616 Cu2+ + 0.00280616 Spermidine + 0.0250106 core oligosaccharide lipid A + 0.00280616 Ca2+ + 0.00280616 Ubiquinone-8 + 0.00280616 Mn2+ + 0.285438 L-Lysine + 0.00280616 FMN + 0.179456 L-Serine + 40.1102 ATP + 0.00280616 BIOT + 0.427934 L-Alanine + 0.00280616 GSH + 0.00280616 fe3 + 0.00280616 5-Methyltetrahydrofolate + 0.0472019 L-Tryptophan + 0.00280616 Sulfate + 0.211073 L-Threonine + 0.0250106 Bactoprenyl diphosphate + 0.0908319 UTP + 0.00280616 Fe2+ + 0.00280616 Riboflavin + 0.00280616 S-Adenosyl-L-methionine + 0.184355 L-Proline + 0.135407 GTP + 0.375389 L-Leucine + 0.00280616 10-Formyltetrahydrofolate + 0.00280616 CoA + 0.0761465 L-Cysteine + 0.00280616 ACP + 0.0202474 dCTP + 0.352233 L-Valine + 0.00280616 Putrescine + 0.00280616 UDP-N-acetylglucosamine + 0.200831 L-Asparagine + 0.00280616 Calomide + 0.219088 L-Glutamine + 0.154519 L-Phenylalanine + 0.219088 L-Glutamate + 0.246697 L-Arginine + 0.120677 L-Tyrosine + 35.5403 H2O + 0.00280616 NADP + 0.0202474 dGTP + 0.50987 Glycine + 0.00280616 Heme + 0.00280616 Pyridoxal phosphate + 0.127801 L-Methionine + 0.00280616 Tetrahydrofolate + 0.0117896 TTP + 0.200831 L-Aspartate + 0.00280616 NAD + 0.0792636 L-Histidine + 0.00280616 Siroheme + 0.241799 L-Isoleucine + 0.00280616 TPP + 0.00280616 Cl- + 0.0117896 dATP + 0.0841036 CTP + 0.00280616 FAD + 0.00280616 Co2+ -> Biomass + 0.0250106 Peptidoglycan polymer (n-1 subunits) + 40 H+ + 40 ADP + 39.9972 Phosphate + 0.00280616 apo-ACP + 0.00280616 Dimethylbenzimidazole + 0.484592 PPi + 0.00280616 Cobinamide  (cytosol)

5. Long-chain carboxylate:CoA ligase (AMP-forming), EC 6.2.1.3
   Long-chain carboxylate + ATP + CoA -> Acyl-CoA + PPi + AMP  (cytosol)

6. 2-Methyl-3-oxopropanoate:NAD+ oxidoreductase (CoA-propanoylating), EC 1.2.1.27
   NAD + CoA + 3-Oxo-2-methylpropanoate -> NADH + CO2 + Propionyl-CoA  (cytosol)

7. ATP:D-fructose 6-phosphotransferase, EC 2.7.1.1, 2.7.1.4
   ATP + D-Fructose -> ADP + H+ + D-fructose-6-phosphate  (cytosol)

8. D-glucose-6-phosphate aldose-ketose-isomerase, EC 5.3.1.9
   D-glucose-6-phosphate <-> D-fructose-6-phosphate  (cytosol)

9. ATP:N-acetyl-D-glucosamine 1-phosphotransferase, EC 2.7.1.162
   ATP + N-Acetyl-D-glucosamine -> ADP + H+ + N-Acetyl-D-glucosamine1-phosphate  (cytosol)

10. UDP-N-acetyl-D-mannosamine:N-acetyl-beta-D-glucosaminyldiphosphoundecaprenol beta-1,4-N-acetylmannosaminyltransferase
   UDP-N-acetyl-D-mannosamine + Undecaprenyl diphospho N-acetyl-glucosamine -> (GlcNAc)1(ManNAc)1(PP-Und)1 + UDP  (cytosol)

11. nan
   Acetylhistone + H2O + NAD -> Histone-L-lysine + 2''-O-acetyl-ADP-ribose + Nicotinamide  (cytosol)

12. L-phenylalanine,tetrahydrobiopterin:oxygen oxidoreductase(4-hydroxylating), EC 1.14.16.1
   O2 + L-Phenylalanine + Tetrahydrobiopterin -> L-Tyrosine + 4a-Hydroxytetrahydrobiopterin  (cytosol)

13. 4a-hydroxytetrahydrobiopterin hydro-lyase, EC 4.2.1.96
   4a-Hydroxytetrahydrobiopterin -> H2O + Dihydrobiopterin  (cytosol)

14. nan
   H2O + NAD + Acetylhistone -> Protein lysine + Nicotinamide + 2''-O-acetyl-ADP-ribose  (cytosol)